# Degradation of aromatic compounds - Desulfoglaeba alkanexedens
KEGG pathway dax01220
Organism: Desulfoglaeba alkanexedens (Prokaryotes > Bacteria > Thermodesulfobacteriota > Desulfoglaeba)
The steps and any description are KEGG's general ones. This genome's genes are matched to them by orthology.
Class: Pathway map

[Reactions]
* Phenol => 4-Hydroxybenzoate. 4-Hydroxybenzoate <=> Phenol + CO2 (R01238, EC 4.1.1.61). Catalysed by flavin prenyltransferase: FDQ92_08505.
* 1-Hydroxymethylnaphthalene => 1-Naphthaldehyde. 1-Hydroxymethylnaphthalene + NAD+ <=> 1-Naphthaldehyde + NADH + H+ (R06917, EC 1.1.1.1). Catalysed by alcohol dehydrogenase, propanol-preferring: FDQ92_11975.
* (2-Naphthyl)methanol => 2-Naphthaldehyde. (2-Naphthyl)methanol + NAD+ <=> 2-Naphthaldehyde + NADH + H+ (R06927, EC 1.1.1.1). Catalysed by alcohol dehydrogenase, propanol-preferring: FDQ92_11975.
